methanogenesis from acetate in Roseicyclus elongatus
Subsystem of Roseibacterium-elongatum (paromita98/RECONSTRUCTION-OF-GENOME-SCALE-METABOLIC-MODEL), a genome-scale metabolic model of Roseicyclus elongatus. It holds 4 reactions.

1. acetyl-CoA:phosphate acetyltransferase, EC 2.3.1.8
   Phosphate + Acetyl-CoA <=> CoA + Acetylphosphate  (cytosol)

2. ATP:acetate phosphotransferase, EC 2.7.2.15, 2.7.2.1
   ATP + Acetate <=> ADP + Acetylphosphate  (cytosol)

3. carbon monoxide dehydrogenase/acetyl-CoA synthase (CODH/ACS), EC 1.2.7.4
   H+ + Acetyl-CoA + H4MPT => CoA + CO + 5-Methyl-H4MPT  (cytosol) Closed in the default model.

4. carbon-monoxide,water:ferredoxin oxidoreductase, EC 1.2.7.4
   H2O + 2 Oxidizedferredoxin + CO <=> 3 H+ + CO2 + 2 Reducedferredoxin  (cytosol)